Glycerophospholipid metabolism in Helicobacter pylori NQ4099 (part 1 of 2)
Subsystem of AGORA2 Helicobacter pylori NQ4099, a genome-scale metabolic model of Helicobacter pylori NQ4099, version 2.01. It holds 148 reactions and 32 genes.
Reactions are grouped by the subsystem they have in other AGORA2 strains.

- S-Adenosyl-L-homocysteine + Water → Adenine + S-Ribosyl-L-homocysteine in the cytoplasm. S-adenosylhomocysteine nucleosidase (EC 3.2.2.9), no gene assigned.
- 14-methyl-hexa-decanoyl-ACP + Coenzyme A ⇌ acyl carrier protein + fa12coa,Anteiso-C17:0 CoA Anteisoheptadecanoyl-CoA in the cytoplasm. 14-methyl-hexa-decanoyl-ACP[acyl-carrier-protein] transferase (EC 2.3.1.180), encoded by AYS69_RS00895 or WP_001198996.1. MetaNetX MNXR53361.
- 2-methylbutanoyl-CoA(4-) + acyl carrier protein ⇌ 2-methylbutanoyl-ACP,2-methylbutyryl-ACP + Coenzyme A in the cytoplasm. 2-methylbutanoyl-CoA[acyl-carrier-protein] transferase (EC 2.3.1.180), encoded by AYS69_RS00895 or WP_001198996.1. MetaNetX MNXR53357.
- 12-methyl-tetra-decanoyl-ACP + Coenzyme A ⇌ acyl carrier protein + fa4coa,Anteiso-C15:0 CoA Anteisopentadecanoyl-CoA in the cytoplasm. 12-methyl-tetra-decanoyl-ACP[acyl-carrier-protein] transferase (EC 2.3.1.180), encoded by WP_001198996.1 or AYS69_RS00895. MetaNetX MNXR53360.
- acyl carrier protein + isobutyryl-CoA(4-) ⇌ 2-methylpropionyl-ACP,isobutyryl-ACP + Coenzyme A in the cytoplasm. 2-methylpropionyl-CoA[acyl-carrier-protein] transferase (EC 2.3.1.180), encoded by AYS69_RS00895 or WP_001198996.1. MetaNetX MNXR53359.
- 14-methyl-pentadecanoyl-ACP + Coenzyme A ⇌ acyl carrier protein + fa6coa,Iso-C16:0 CoA Isohexadecanoyl-CoA in the cytoplasm. 14-methyl-pentadecanoyl-ACP[acyl-carrier-protein] transferase (EC 2.3.1.180), encoded by AYS69_RS00895 or WP_001198996.1. MetaNetX MNXR53365.
- 15-methyl-hexa-decanoyl-ACP + Coenzyme A ⇌ acyl carrier protein + fa11coa, Iso-C17:0 CoA Isoheptadecanoyl-CoA in the cytoplasm. 15-methyl-hexa-decanoyl-ACP[acyl-carrier-protein] transferase (EC 2.3.1.180), encoded by WP_001198996.1 or AYS69_RS00895. MetaNetX MNXR53363.
- 13-methyl-tetra-decanoyl-ACP + Coenzyme A ⇌ acyl carrier protein + fa3coa,Iso-C15:0 CoA Isopentadecanoyl-CoA in the cytoplasm. 13-methyl-tetra-decanoyl-ACP[acyl-carrier-protein] transferase (EC 2.3.1.180), encoded by WP_001198996.1 or AYS69_RS00895. MetaNetX MNXR53362.
- 12-methyl-tridecanoyl-ACP + Coenzyme A ⇌ acyl carrier protein + fa1coa,Iso-C14:0 CoA Isotetradecanoyl-CoA in the cytoplasm. 12-methyl-tridecanoyl-ACP[acyl-carrier-protein] transferase (EC 2.3.1.180), encoded by AYS69_RS00895 or WP_001198996.1. MetaNetX MNXR53364.
- acyl carrier protein + Isovaleryl-CoA ⇌ 3-methylbutanoyl-ACP,isovaleryl-ACP + Coenzyme A in the cytoplasm. 3-methylbutanoyl-CoA[acyl-carrier-protein] transferase (EC 2.3.1.180), encoded by WP_001198996.1 or AYS69_RS00895. MetaNetX MNXR53358.
- acyl carrier protein + Malonyl-CoA → Coenzyme A + Malonyl-[acyl-carrier protein] in the cytoplasm. Malonyl CoAacyl carrier protein S malonyltransferase, encoded by WP_001198996.1 or AYS69_RS00895.
- Coenzyme A + Palmitoyl-ACP (n-C16:0ACP) ⇌ acyl carrier protein + Palmitoyl-CoA (n-C16:0CoA) in the cytoplasm. hexadecanoyl-ACP[acyl-carrier-protein] transferase (EC 2.3.1.180), encoded by WP_001198996.1 or AYS69_RS00895. MetaNetX MNXR78083.
- Coenzyme A + Octadecanoyl-ACP (n-C18:0ACP) ⇌ acyl carrier protein + Stearoyl-CoA (n-C18:0CoA) in the cytoplasm. stearyl-ACP[acyl-carrier-protein] transferase (EC 2.3.1.180), encoded by WP_001198996.1 or AYS69_RS00895. MetaNetX MNXR53368.
- Coenzyme A + Myristoyl-ACP (n-C14:0ACP) ⇌ acyl carrier protein + Tetradecanoyl-CoA (n-C14:0CoA) in the cytoplasm. tetradecanoyl-ACP[acyl-carrier-protein] transferase (EC 2.3.1.180), encoded by AYS69_RS00895 or WP_001198996.1. MetaNetX MNXR53366.
- 1-tetradecanoyl-sn-glycerol 3-phosphate + Tetradecanoyl-CoA (n-C14:0CoA) → Coenzyme A + 1,2-ditetradecanoyl-sn-glycerol 3-phosphate in the cytoplasm. myristoyl-1-acylglycerol-3-phosphate O-acyltransferase (EC 2.3.1.51), encoded by AYS69_RS01900 or WP_000841619.1. MetaNetX MNXR94333.
- CTP + proton + 1,2-ditetradecanoyl-sn-glycerol 3-phosphate → CDP-1,2-ditetradecanoylglycerol + Diphosphate in the cytoplasm. CDP-diacylglycerol synthetase (n-C14:0) (EC 2.7.7.41), encoded by WP_000656889.1 or AYS69_RS01645. MetaNetX MNXR82152.
- CDP-1,2-ditetradecanoylglycerol + Water → CMP + 2 proton + 1,2-ditetradecanoyl-sn-glycerol 3-phosphate in the cytoplasm. CDP-Diacylglycerol pyrophostatase (n-C14:0) (EC 3.6.1.26), encoded by AYS69_RS05300. MetaNetX MNXR81884.
- CDP-1,2-ditetradecanoylglycerol + Glycerol 3-phosphate → CMP + proton + Phosphatidylglycerophosphate (ditetradecanoyl, n-C14:0) in the cytoplasm. Phosphatidylglycerol synthase (n-C14:0) (EC 2.7.8.5), encoded by AYS69_RS02965 or WP_000866200.1. MetaNetX MNXR69693.
- Water + Phosphatidylglycerophosphate (ditetradecanoyl, n-C14:0) → Phosphatidylglycerol (ditetradecanoyl, n-C14:0) + hydrogenphosphate in the cytoplasm. phosphatidylglycerol phosphate phosphatase (n-C14:0) (EC 3.1.3.27), encoded by AYS69_RS04645 or WP_000357109.1. MetaNetX MNXR94243.
- 2 Phosphatidylglycerol (ditetradecanoyl, n-C14:0) ⇌ cardiolipin (tetratetradecanoyl, n-C14:0) + Glycerol in the cytoplasm. myristoyl-cardiolipin synthase (EC 2.7.8.-), encoded by AYS69_RS01375. MetaNetX MNXR94338.
- 2 Phosphatidylglycerol (dihexadecanoyl, n-C16:0) ⇌ cardiolipin (tetrahexadecanoyl, n-C16:0) + Glycerol in the cytoplasm. palmitoyl-cardiolipin synthase (EC 2.7.8.-), encoded by AYS69_RS01375. MetaNetX MNXR80553.
- 2 Phosphatidylglycerol (dioctadecanoyl, n-C18:0) ⇌ cardiolipin (tetraoctadecanoyl, n-C18:0) + Glycerol in the cytoplasm. stearoyl-cardiolipin synthase (EC 2.7.8.-), encoded by AYS69_RS01375. MetaNetX MNXR80555.
- 2 Phosphatidylglycerol (12-methyl-tetradecanoyl, anteiso-C15) ⇌ cardiolipin (12-methyl-tetradecanoyl, anteiso-C15) + Glycerol in the cytoplasm. anteisopentadecanoyl-cardiolipin synthase (EC 2.7.8.-), encoded by AYS69_RS01375. MetaNetX MNXR80560.
- 2 Phosphatidylglycerol (14-methyl-hexadecanoyl, anteiso-C17) ⇌ cardiolipin (14-methyl-hexadecanoyl, anteiso-C17) + Glycerol in the cytoplasm. anteisoheptadecanoyl-cardiolipin synthase (EC 2.7.8.-), encoded by AYS69_RS01375. MetaNetX MNXR80557.
- 2 Phosphatidylglycerol (12-methyltridecanoyl, iso-C14) ⇌ cardiolipin (12-methyl-tridecanoyl, iso-C14) + Glycerol in the cytoplasm. isotetradecanoyl-cardiolipin synthase (EC 2.7.8.-), encoded by AYS69_RS01375. MetaNetX MNXR80558.
- 2 Phosphatidylglycerol (13-methyltetradecanoyl, iso-C15) ⇌ cardiolipin (13-methyl-tetradecanoyl, iso-C15) + Glycerol in the cytoplasm. isopentadecanoyl-cardiolipin synthase (EC 2.7.8.-), encoded by AYS69_RS01375. MetaNetX MNXR80559.
- 2 Phosphatidylglycerol (14-methylpentadecanoyl, iso-C16) ⇌ cardiolipin (14-methyl-pentadecanoyl, iso-C16) + Glycerol in the cytoplasm. isohexadecanoyl-cardiolipin synthase (EC 2.7.8.-), encoded by AYS69_RS01375. MetaNetX MNXR80561.
- 2 Phosphatidylglycerol (15-methyl-hexadecanoyl, iso-C17) ⇌ cardiolipin (15-methyl-hexadecanoyl, iso-C17) + Glycerol in the cytoplasm. isoheptadecanoyl-cardiolipin synthase (EC 2.7.8.-), encoded by AYS69_RS01375. MetaNetX MNXR80556.
- CDP-1,2-ditetradecanoylglycerol + L-serine → CMP + proton + phosphatidylserine (ditetradecanoyl, n-C14:0) in the cytoplasm. Phosphatidylserine syntase (n-C14:0) (EC 2.7.8.8), encoded by AYS69_RS02690 or WP_001122196.1. MetaNetX MNXR69813.
- proton + phosphatidylserine (ditetradecanoyl, n-C14:0) → Carbon dioxide + phosphatidylethanolamine (ditetradecanoyl, n-C14:0) in the cytoplasm. Phosphatidylserine decarboxylase (n-C14:0) (EC 4.1.1.65), encoded by WP_000226152.1. MetaNetX MNXR69802.
- 1-octadecanoyl-sn-glycerol 3-phosphate + Stearoyl-CoA (n-C18:0CoA) → Coenzyme A + 1,2-dioctadecanoyl-sn-glycerol 3-phosphate in the cytoplasm. stearoyl-1-acylglycerol-3-phosphate O-acyltransferase (EC 2.3.1.51), encoded by WP_000841619.1 or AYS69_RS01900. MetaNetX MNXR94334.
- CTP + proton + 1,2-dioctadecanoyl-sn-glycerol 3-phosphate → CDP-1,2-dioctadecanoylglycerol + Diphosphate in the cytoplasm. CDP-diacylglycerol synthetase (n-C18:0) (EC 2.7.7.41), encoded by AYS69_RS01645 or WP_000656889.1. MetaNetX MNXR82154.
- CDP-1,2-dioctadecanoylglycerol + Water → CMP + 2 proton + 1,2-dioctadecanoyl-sn-glycerol 3-phosphate in the cytoplasm. CDP-Diacylglycerol pyrophostatase (n-C18:0) (EC 3.6.1.26), encoded by AYS69_RS05300. MetaNetX MNXR81886.
- CDP-1,2-dioctadecanoylglycerol + Glycerol 3-phosphate → CMP + proton + Phosphatidylglycerophosphate (dioctadecanoyl, n-C18:0) in the cytoplasm. Phosphatidylglycerol synthase (n-C18:0) (EC 2.7.8.5), encoded by AYS69_RS02965 or WP_000866200.1. MetaNetX MNXR69698.
- Water + Phosphatidylglycerophosphate (dioctadecanoyl, n-C18:0) → Phosphatidylglycerol (dioctadecanoyl, n-C18:0) + hydrogenphosphate in the cytoplasm. phosphatidylglycerol phosphate phosphatase (n-C18:0) (EC 3.1.3.27), encoded by WP_000357109.1 or AYS69_RS04645. MetaNetX MNXR69686.
- CDP-1,2-dioctadecanoylglycerol + L-serine → CMP + proton + phosphatidylserine (dioctadecanoyl, n-C18:0) in the cytoplasm. Phosphatidylserine syntase (n-C18:0) (EC 2.7.8.8), encoded by WP_001122196.1 or AYS69_RS02690. MetaNetX MNXR69817.
- proton + phosphatidylserine (dioctadecanoyl, n-C18:0) → Carbon dioxide + phosphatidylethanolamine (dioctadecanoyl, n-C18:0) in the cytoplasm. Phosphatidylserine decarboxylase (n-C18:0) (EC 4.1.1.65), encoded by WP_000226152.1. MetaNetX MNXR69806.
- 1-hexadecanoyl-sn-glycerol 3-phosphate + Palmitoyl-CoA (n-C16:0CoA) → Coenzyme A + 1,2-dihexadecanoyl-sn-glycerol 3-phosphate in the cytoplasm. palmitoyl-1-acylglycerol-3-phosphate O-acyltransferase (EC 2.3.1.51), encoded by WP_000841619.1 or AYS69_RS01900. MetaNetX MNXR94332.
- CTP + proton + 1,2-dihexadecanoyl-sn-glycerol 3-phosphate → CDP-1,2-dihexadecanoylglycerol + Diphosphate in the cytoplasm. CDP-diacylglycerol synthetase (n-C16:0) (EC 2.7.7.41), encoded by WP_000656889.1 or AYS69_RS01645. MetaNetX MNXR82153.
- CDP-1,2-dihexadecanoylglycerol + Water → CMP + 2 proton + 1,2-dihexadecanoyl-sn-glycerol 3-phosphate in the cytoplasm. CDP-Diacylglycerol pyrophostatase (n-C16:0) (EC 3.6.1.26), encoded by AYS69_RS05300. MetaNetX MNXR81885.
- CDP-1,2-dihexadecanoylglycerol + Glycerol 3-phosphate → CMP + proton + Phosphatidylglycerophosphate (dihexadecanoyl, n-C16:0) in the cytoplasm. Phosphatidylglycerol synthase (n-C16:0) (EC 2.7.8.5), encoded by WP_000866200.1 or AYS69_RS02965. MetaNetX MNXR69695.
- Water + Phosphatidylglycerophosphate (dihexadecanoyl, n-C16:0) → Phosphatidylglycerol (dihexadecanoyl, n-C16:0) + hydrogenphosphate in the cytoplasm. phosphatidylglycerol phosphate phosphatase (n-C16:0) (EC 3.1.3.27), encoded by AYS69_RS04645 or WP_000357109.1. MetaNetX MNXR69683.
- CDP-1,2-dihexadecanoylglycerol + L-serine → CMP + proton + phosphatidylserine (dihexadecanoyl, n-C16:0) in the cytoplasm. Phosphatidylserine syntase (n-C16:0) (EC 2.7.8.8), encoded by AYS69_RS02690 or WP_001122196.1. MetaNetX MNXR69815.
- proton + phosphatidylserine (dihexadecanoyl, n-C16:0) → Carbon dioxide + phosphatidylethanolamine (dihexadecanoyl, n-C16:0) in the cytoplasm. Phosphatidylserine decarboxylase (n-C16:0) (EC 4.1.1.65), encoded by WP_000226152.1. MetaNetX MNXR69804.
- 1-isotetradecanoyl-sn-glycerol 3-phosphate (12-methyl-tridecanoyl, iso-C14) + fa1coa,Iso-C14:0 CoA Isotetradecanoyl-CoA → Coenzyme A + proton + 1,2-diisotetradecanoyl-sn-glycerol 3-phosphate (12-methyl-tridecanoyl, iso-C14) in the cytoplasm. isotetradecanoyl-1-acylglycerol-3-phosphate O-acyltransferase (EC 2.3.1.51), encoded by AYS69_RS01900 or WP_000841619.1. MetaNetX MNXR28673.
- CTP + proton + 1,2-diisotetradecanoyl-sn-glycerol 3-phosphate (12-methyl-tridecanoyl, iso-C14) → CDP-1,2-diisotetradecanoylglycerol (12-methyl-tridecanoyl, iso-C14) + Diphosphate in the cytoplasm. isotetradecanoyl-phosphatidate cytidylyltransferase (EC 2.7.7.41), encoded by AYS69_RS01645 or WP_000656889.1. MetaNetX MNXR80503.
- CDP-1,2-diisotetradecanoylglycerol (12-methyl-tridecanoyl, iso-C14) + Glycerol 3-phosphate → CMP + proton + Phosphatidylglycerophosphate (12-methyltridecanoyl, iso-C14) in the cytoplasm. isotetradecanoyl-CDPdiacylglycerolsn-glycerol-3-phosphate 3-phosphatidyltransferase (EC 2.7.8.5), encoded by WP_000866200.1 or AYS69_RS02965. MetaNetX MNXR28718.
- Water + Phosphatidylglycerophosphate (12-methyltridecanoyl, iso-C14) → Phosphatidylglycerol (12-methyltridecanoyl, iso-C14) + hydrogenphosphate in the cytoplasm. isotetradecanoyl-Phosphatidylglycerophosphate phosphohydrolase (EC 3.1.3.27), encoded by AYS69_RS04645 or WP_000357109.1. MetaNetX MNXR28724.
- CDP-1,2-diisotetradecanoylglycerol (12-methyl-tridecanoyl, iso-C14) + L-serine → CMP + proton + Phosphatidylserine (12-methyl-tridecanoyl, iso-C14) in the cytoplasm. isotetradecanoyl-CDPdiacylglycerol-serine O-phosphatidyltransferase (EC 2.7.8.8), encoded by AYS69_RS02690 or WP_001122196.1. MetaNetX MNXR28685.
- proton + Phosphatidylserine (12-methyl-tridecanoyl, iso-C14) → Carbon dioxide + Phosphatidylethanolamine (12-methyl-tridecanoyl, iso-C14) in the cytoplasm. isotetradecanoyl-phosphatidylserine decarboxylase (EC 4.1.1.65), encoded by WP_000226152.1. MetaNetX MNXR28691.
- Glycerol 3-phosphate + proton + fa1coa,Iso-C14:0 CoA Isotetradecanoyl-CoA → 1-isotetradecanoyl-sn-glycerol 3-phosphate (12-methyl-tridecanoyl, iso-C14) + Coenzyme A in the cytoplasm. isotetradecanoyl-glycerol-3-phosphate O-acyltransferase (EC 2.3.1.15), encoded by WP_001874382.1 or (AYS69_RS01430 and AYS69_RS07660). MetaNetX MNXR28664.
- 1-isopentadecanoyl-sn-glycerol 3-phosphate (13-methyl-tetradecanoyl, iso-C15) + fa3coa,Iso-C15:0 CoA Isopentadecanoyl-CoA → Coenzyme A + proton + 1,2-diisopentadecanoyl-sn-glycerol 3-phosphate (13-methyl-tetradecanoyl, iso-C15) in the cytoplasm. isopentadecanoyl-1-acylglycerol-3-phosphate O-acyltransferase (EC 2.3.1.51), encoded by AYS69_RS01900 or WP_000841619.1. MetaNetX MNXR28674.
- CTP + proton + 1,2-diisopentadecanoyl-sn-glycerol 3-phosphate (13-methyl-tetradecanoyl, iso-C15) → CDP-1,2-diisopentadecanoylglycerol (13-methyl-tetradecanoyl, iso-C15) + Diphosphate in the cytoplasm. isopentadecanoyl-phosphatidate cytidylyltransferase (EC 2.7.7.41), encoded by WP_000656889.1 or AYS69_RS01645. MetaNetX MNXR80504.
- CDP-1,2-diisopentadecanoylglycerol (13-methyl-tetradecanoyl, iso-C15) + Glycerol 3-phosphate → CMP + proton + Phosphatidylglycerophosphate (13-methyltetradecanoyl, iso-C15) in the cytoplasm. isopentadecanoyl-CDPdiacylglycerolsn-glycerol-3-phosphate 3-phosphatidyltransferase (EC 2.7.8.5), encoded by AYS69_RS02965 or WP_000866200.1. MetaNetX MNXR28719.
- Water + Phosphatidylglycerophosphate (13-methyltetradecanoyl, iso-C15) → Phosphatidylglycerol (13-methyltetradecanoyl, iso-C15) + hydrogenphosphate in the cytoplasm. isopentadecanoyl-Phosphatidylglycerophosphate phosphohydrolase (EC 3.1.3.27), encoded by AYS69_RS04645 or WP_000357109.1. MetaNetX MNXR28725.
- CDP-1,2-diisopentadecanoylglycerol (13-methyl-tetradecanoyl, iso-C15) + L-serine → CMP + proton + Phosphatidylserine (13-methyl-tetradecanoyl, iso-C15) in the cytoplasm. isopentadecanoyl-CDPdiacylglycerol-serine O-phosphatidyltransferase (EC 2.7.8.8), encoded by AYS69_RS02690 or WP_001122196.1. MetaNetX MNXR28686.
- proton + Phosphatidylserine (13-methyl-tetradecanoyl, iso-C15) → Carbon dioxide + Phosphatidylethanolamine (13-methyl-tetradecanoyl, iso-C15) in the cytoplasm. isopentadecanoyl-phosphatidylserine decarboxylase (EC 4.1.1.65), encoded by WP_000226152.1. MetaNetX MNXR28692.
- Glycerol 3-phosphate + proton + fa3coa,Iso-C15:0 CoA Isopentadecanoyl-CoA → 1-isopentadecanoyl-sn-glycerol 3-phosphate (13-methyl-tetradecanoyl, iso-C15) + Coenzyme A in the cytoplasm. isopentadecanoyl-glycerol-3-phosphate O-acyltransferase (EC 2.3.1.15), encoded by WP_001874382.1 or (AYS69_RS07660 and AYS69_RS01430). MetaNetX MNXR28665.
- 1-isoheptadecanoyl-sn-glycerol 3-phosphate (15-methyl-hexadecanoyl, iso-C17) + fa11coa, Iso-C17:0 CoA Isoheptadecanoyl-CoA → Coenzyme A + 1,2-diisoheptadecanoyl-sn-glycerol 3-phosphate (15-methyl-hexadecanoyl, iso-C17) in the cytoplasm. isoheptadecanoyl-1-acylglycerol-3-phosphate O-acyltransferase (EC 2.3.1.51), encoded by WP_000841619.1 or AYS69_RS01900. MetaNetX MNXR28672.
- CTP + proton + 1,2-diisoheptadecanoyl-sn-glycerol 3-phosphate (15-methyl-hexadecanoyl, iso-C17) → CDP-1,2-diisoheptadecanoylglycerol (15-methyl-hexadecanoyl, iso-C17) + Diphosphate in the cytoplasm. isoheptadecanoyl-phosphatidate cytidylyltransferase (EC 2.7.7.41), encoded by AYS69_RS01645 or WP_000656889.1. MetaNetX MNXR80501.
- CDP-1,2-diisoheptadecanoylglycerol (15-methyl-hexadecanoyl, iso-C17) + Glycerol 3-phosphate → CMP + proton + Phosphatidylglycerophosphate (15-methyl-hexadecanoyl, iso-C17) in the cytoplasm. isoheptadecanoyl-CDPdiacylglycerolsn-glycerol-3-phosphate 3-phosphatidyltransferase (EC 2.7.8.5), encoded by WP_000866200.1 or AYS69_RS02965. MetaNetX MNXR28716.
- Water + Phosphatidylglycerophosphate (15-methyl-hexadecanoyl, iso-C17) → Phosphatidylglycerol (15-methyl-hexadecanoyl, iso-C17) + hydrogenphosphate in the cytoplasm. isoheptadecanoyl-Phosphatidylglycerophosphate phosphohydrolase (EC 3.1.3.27), encoded by AYS69_RS04645 or WP_000357109.1. MetaNetX MNXR28722.
- CDP-1,2-diisoheptadecanoylglycerol (15-methyl-hexadecanoyl, iso-C17) + L-serine → CMP + proton + Phosphatidylserine (15-methyl-hexadecanoyl, iso-C17) in the cytoplasm. isoheptadecanoyl-CDPdiacylglycerol-serine O-phosphatidyltransferase (EC 2.7.8.8), encoded by AYS69_RS02690 or WP_001122196.1. MetaNetX MNXR28683.
- proton + Phosphatidylserine (15-methyl-hexadecanoyl, iso-C17) → Carbon dioxide + Phosphatidylethanolamine (15-methyl-hexadecanoyl, iso-C17) in the cytoplasm. isoheptadecanoyl-phosphatidylserine decarboxylase (EC 4.1.1.65), encoded by WP_000226152.1. MetaNetX MNXR28689.
- Glycerol 3-phosphate + fa11coa, Iso-C17:0 CoA Isoheptadecanoyl-CoA → 1-isoheptadecanoyl-sn-glycerol 3-phosphate (15-methyl-hexadecanoyl, iso-C17) + Coenzyme A in the cytoplasm. isoheptadecanoyl-glycerol-3-phosphate O-acyltransferase (EC 2.3.1.15), encoded by WP_001874382.1 or (AYS69_RS07660 and AYS69_RS01430). MetaNetX MNXR28662.
- 1-isohexadecanoyl-sn-glycerol 3-phosphate (14-methyl-pentadecanoyl, iso-C16) + fa6coa,Iso-C16:0 CoA Isohexadecanoyl-CoA → Coenzyme A + proton + 1,2-diisohexadecanoyl-sn-glycerol 3-phosphate (14-methyl-pentadecanoyl, iso-C16) in the cytoplasm. isohexadecanoyl-1-acylglycerol-3-phosphate O-acyltransferase (EC 2.3.1.51), encoded by AYS69_RS01900 or WP_000841619.1. MetaNetX MNXR28676.
- CTP + proton + 1,2-diisohexadecanoyl-sn-glycerol 3-phosphate (14-methyl-pentadecanoyl, iso-C16) → CDP-1,2-diisohexadecanoylglycerol (14-methyl-pentadecanoyl, iso-C16) + Diphosphate in the cytoplasm. isohexadecanoyl-phosphatidate cytidylyltransferase (EC 2.7.7.41), encoded by WP_000656889.1 or AYS69_RS01645. MetaNetX MNXR80506.
- CDP-1,2-diisohexadecanoylglycerol (14-methyl-pentadecanoyl, iso-C16) + Glycerol 3-phosphate → CMP + proton + Phosphatidylglycerophosphate (14-methylpentadecanoyl, iso-C16) in the cytoplasm. isohexadecanoyl-CDPdiacylglycerolsn-glycerol-3-phosphate 3-phosphatidyltransferase (EC 2.7.8.5), encoded by AYS69_RS02965 or WP_000866200.1. MetaNetX MNXR28721.
- Water + Phosphatidylglycerophosphate (14-methylpentadecanoyl, iso-C16) → Phosphatidylglycerol (14-methylpentadecanoyl, iso-C16) + hydrogenphosphate in the cytoplasm. isohexadecanoyl-Phosphatidylglycerophosphate phosphohydrolase (EC 3.1.3.27), encoded by AYS69_RS04645 or WP_000357109.1. MetaNetX MNXR28727.
- CDP-1,2-diisohexadecanoylglycerol (14-methyl-pentadecanoyl, iso-C16) + L-serine → CMP + proton + Phosphatidylserine (14-methyl-pentadecanoyl, iso-C16) in the cytoplasm. isohexadecanoyl-CDPdiacylglycerol-serine O-phosphatidyltransferase (EC 2.7.8.8), encoded by AYS69_RS02690 or WP_001122196.1. MetaNetX MNXR28688.
- proton + Phosphatidylserine (14-methyl-pentadecanoyl, iso-C16) → Carbon dioxide + Phosphatidylethanolamine (14-methyl-pentadecanoyl, iso-C16) in the cytoplasm. isohexadecanoyl-phosphatidylserine decarboxylase (EC 4.1.1.65), encoded by WP_000226152.1. MetaNetX MNXR28694.
- Glycerol 3-phosphate + proton + fa6coa,Iso-C16:0 CoA Isohexadecanoyl-CoA → 1-isohexadecanoyl-sn-glycerol 3-phosphate (14-methyl-pentadecanoyl, iso-C16) + Coenzyme A in the cytoplasm. isohexadecanoyl-glycerol-3-phosphate O-acyltransferase (EC 2.3.1.15), encoded by WP_001874382.1 or (AYS69_RS07660 and AYS69_RS01430). MetaNetX MNXR28667.
- 1-anteisopentadecanoyl-sn-glycerol 3-phosphate (12-methyl-tetradecanoyl, anteiso-C15) + fa4coa,Anteiso-C15:0 CoA Anteisopentadecanoyl-CoA → Coenzyme A + proton + 1,2-dianteisopentadecanoyl-sn-glycerol 3-phosphate (12-methyl-tetradecanoyl, anteiso-C15) in the cytoplasm. anteisopentadecanoyl-1-acylglycerol-3-phosphate O-acyltransferase (EC 2.3.1.51), encoded by AYS69_RS01900 or WP_000841619.1. MetaNetX MNXR28675.
- CTP + proton + 1,2-dianteisopentadecanoyl-sn-glycerol 3-phosphate (12-methyl-tetradecanoyl, anteiso-C15) → CDP-1,2-dianteisopentadecanoylglycerol (12-methyl-tetradecanoyl, anteiso-C15) + Diphosphate in the cytoplasm. anteisopentadecanoyl-phosphatidate cytidylyltransferase (EC 2.7.7.41), encoded by WP_000656889.1 or AYS69_RS01645. MetaNetX MNXR80505.